# Metabolic pathways - Sagittula stellata (part 4 of 5)
KEGG pathway sstl01100
Organism: Sagittula stellata (Prokaryotes > Bacteria > Alphaproteobacteria > Sagittula)
Projected from a reference pathway through KEGG orthologs, so not all of it need apply to this organism.
Only part of this genome's gene assignments is listed here.

Further reactions
- Iminoaspartate <=> Quinolinate. Quinolinate + 2 H2O + Orthophosphate <=> Iminoaspartate + Glycerone phosphate (R04292, EC 2.5.1.72). Catalysed by quinolinate synthase: nadA (ABFK29_24190).
- O-Phospho-L-homoserine <=> L-Threonine. O-Phospho-L-homoserine + H2O <=> L-Threonine + Orthophosphate (R01466, EC 4.2.3.1). Catalysed by threonine synthase: thrC (ABFK29_07360).
- Dephospho-CoA <=> CoA. ATP + Dephospho-CoA <=> ADP + CoA (R00130, EC 2.7.1.24). Catalysed by dephospho-CoA kinase: coaE (ABFK29_01550).
- Reduced FMN <=> FMN. Reduced FMN + NAD+ <=> FMN + NADH + H+ (R05705, EC 1.5.1.36). Catalysed by 4-hydroxyphenylacetate 3-hydroxylase, reductase component: ABFK29_18145.
- 2-Hydroxy-5-carboxymethylmuconate semialdehyde <=> 5-Carboxymethyl-2-hydroxymuconate. 2-Hydroxy-5-carboxymethylmuconate semialdehyde + NAD+ + H2O <=> 5-Carboxymethyl-2-hydroxymuconate + NADH + H+ (R04418, EC 1.2.1.60). Catalysed by 5-carboxymethyl-2-hydroxymuconic-semialdehyde dehydrogenase: hpaE (ABFK29_07795).
- D-Galacturonate <=> D-Tagaturonate (R01983, EC 5.3.1.12). Catalysed by glucuronate isomerase: uxaC.
- Acetoacetate <=> (R)-3-Hydroxybutanoate. (R)-3-Hydroxybutanoate + NAD+ <=> Acetoacetate + NADH + H+ (R01361, EC 1.1.1.30). Catalysed by 3-hydroxybutyrate dehydrogenase: ABFK29_13850.
- GTP <=> (8S)-3',8-Cyclo-7,8-dihydroguanosine 5'-triphosphate. GTP + S-Adenosyl-L-methionine + Reduced acceptor <=> (8S)-3',8-Cyclo-7,8-dihydroguanosine 5'-triphosphate + 5'-Deoxyadenosine + L-Methionine + Acceptor (R09394, EC 4.1.99.22). Catalysed by GTP 3',8-cyclase: moaA (ABFK29_09705).
- (8S)-3',8-Cyclo-7,8-dihydroguanosine 5'-triphosphate <=> Precursor Z. (8S)-3',8-Cyclo-7,8-dihydroguanosine 5'-triphosphate + H2O <=> Precursor Z + Diphosphate (R11372, EC 4.6.1.17). Catalysed by cyclic pyranopterin monophosphate synthase: moaC (ABFK29_12925).
- Molybdopterin <=> Adenylated molybdopterin. ATP + Molybdopterin <=> Diphosphate + Adenylated molybdopterin (R09726, EC 2.7.7.75). Catalysed by molybdopterin adenylyltransferase: moaB (ABFK29_04415).
- L-Serine <=> Pyruvate. L-Serine <=> Pyruvate + Ammonia (R00220, EC 4.3.1.19). Catalysed by threonine dehydratase: ABFK29_00305.
- 3-Aminopropanal <=> beta-Alanine. 3-Aminopropanal + NAD+ + H2O <=> beta-Alanine + NADH + H+ (R00904, EC 1.2.1.3). Catalysed by aldehyde dehydrogenase (NAD+): ABFK29_11775, ABFK29_20690.
- GDP-mannose <=> GDP-4-dehydro-6-deoxy-D-mannose. GDP-mannose <=> GDP-4-dehydro-6-deoxy-D-mannose + H2O (R00888, EC 4.2.1.47). Catalysed by GDPmannose 4,6-dehydratase: gmd (ABFK29_24915), gmd (ABFK29_24960).
- 1D-myo-Inositol 3-phosphate <=> myo-Inositol. 1D-myo-Inositol 3-phosphate + H2O <=> myo-Inositol + Orthophosphate (R01187, EC 3.1.3.25). Catalysed by myo-inositol-1(or 4)-monophosphatase: ABFK29_17870.
- N4-Acetylaminobutanal <=> 4-Acetamidobutanoate. N4-Acetylaminobutanal + NAD+ + H2O <=> 4-Acetamidobutanoate + NADH + H+ (R05050, EC 1.2.1.3). Catalysed by aldehyde dehydrogenase (NAD+): ABFK29_11775, ABFK29_20690.
- L-Glutamate <=> L-Glutamyl 5-phosphate. ATP + L-Glutamate <=> ADP + L-Glutamyl 5-phosphate (R00239, EC 2.7.2.11). Catalysed by glutamate 5-kinase: proB (ABFK29_11235).
- (S)-Malate <=> Pyruvate + CO2. (S)-Malate + NADP+ <=> Pyruvate + CO2 + NADPH + H+ (R00216, EC 1.1.1.40). Catalysed by malate dehydrogenase (oxaloacetate-decarboxylating)(NADP+): ABFK29_01475, ABFK29_06160.
- Sulfate <=> Adenylyl sulfate. ATP + Sulfate <=> Diphosphate + Adenylyl sulfate (R00529, EC 2.7.7.4). Catalysed by sulfate adenylyltransferase: ABFK29_20400.
- UDP-alpha-D-galactose <=> UDP-glucose. UDP-glucose <=> UDP-alpha-D-galactose (R00291, EC 5.1.3.2). Catalysed by UDP-glucose 4-epimerase: galE (ABFK29_02850).
- Catechol <=> cis,cis-Muconate. Catechol + Oxygen <=> cis,cis-Muconate (R00817, EC 1.13.11.1). Catalysed by catechol 1,2-dioxygenase: ABFK29_23830.
- 2,5-Dioxopentanoate <=> 2-Oxoglutarate. 2,5-Dioxopentanoate + NADP+ + H2O <=> 2-Oxoglutarate + NADPH + H+ (R00264, EC 1.2.1.3). Catalysed by aldehyde dehydrogenase (NAD+): ABFK29_11775, ABFK29_20690.
- 3-(Methylthio)propanoyl-CoA <=> 3-(Methylthio)acryloyl-CoA. 3-(Methylthio)propanoyl-CoA + Acceptor <=> 3-(Methylthio)acryloyl-CoA + Reduced acceptor (R11130, EC 1.3.99.41). Catalysed by 3-(methylsulfanyl)propanoyl-CoA dehydrogenase: ABFK29_16135.
- N-Acetylmuramate <=> N-Acetylmuramic acid alpha-1-phosphate. N-Acetylmuramate + ATP <=> N-Acetylmuramic acid alpha-1-phosphate + ADP (R11024, EC 2.7.1.221). Catalysed by N-acetylmuramate 1-kinase: tsaE (ABFK29_02215).
- O-Phospho-L-serine <=> L-Serine. O-Phospho-L-serine + H2O <=> L-Serine + Orthophosphate (R00582, EC 3.1.3.3). Catalysed by phosphoserine phosphatase: serB (ABFK29_00825).
- Chorismate <=> Prephenate (R01715, EC 5.4.99.5). Catalysed by chorismate mutase: ABFK29_00125.
- 4-Aminobutanoate <=> Succinate semialdehyde. 4-Aminobutanoate + 2-Oxoglutarate <=> Succinate semialdehyde + L-Glutamate (R01648, EC 2.6.1.19). Catalysed by 4-aminobutyrate aminotransferase / (S)-3-amino-2-methylpropionate transaminase / 5-aminovalerate transaminase: gabT.
- CDP-diacylglycerol <=> Phosphatidylserine. CDP-diacylglycerol + L-Serine <=> CMP + Phosphatidylserine (R01800, EC 2.7.8.8). Catalysed by CDP-diacylglycerol---serine O-phosphatidyltransferase: pssA (ABFK29_19365).
- gamma-L-Glutamyl-L-cysteine <=> Glutathione. ATP + gamma-L-Glutamyl-L-cysteine + Glycine <=> ADP + Orthophosphate + Glutathione (R00497, EC 6.3.2.3). Catalysed by glutathione synthase: gshB (ABFK29_21290).
- Choline <=> Betaine aldehyde. Choline + Acceptor <=> Betaine aldehyde + Reduced acceptor (R01025, EC 1.1.99.1). Catalysed by choline dehydrogenase: betA (ABFK29_08360).
- Methanol <=> Formaldehyde. Methanol + 2 Ferricytochrome cL <=> Formaldehyde + 2 Ferrocytochrome cL + 2 H+ (R01146, EC 1.1.2.10). Catalysed by lanthanide-dependent methanol dehydrogenase: xoxF5 (ABFK29_24505).
- Starch <=> D-Glucose 1-phosphate. Starch + Orthophosphate <=> Amylose + D-Glucose 1-phosphate (R02111, EC 2.4.1.1). Catalysed by 4-alpha-glucanotransferase: malQ (ABFK29_02965).
- Ubiquinone + NADH + H+ => Ubiquinol + NAD+. Ubiquinone + NADH + H+ + 4 H+ <=> Ubiquinol + NAD+ + 4 H+ (R11945, EC 7.1.1.2). Catalysed by NADH-quinone oxidoreductase subunit A: ABFK29_09845; NADH-quinone oxidoreductase subunit F: nuoF (ABFK29_09895); NADH-quinone oxidoreductase subunit G: nuoG (ABFK29_09920); NADH-quinone oxidoreductase subunit H: nuoH (ABFK29_09930); NADH-quinone oxidoreductase subunit I: nuoI (ABFK29_09940); NADH-quinone oxidoreductase subunit K: nuoK (ABFK29_09960); NADH-quinone oxidoreductase subunit L: nuoL (ABFK29_09965); NADH-quinone oxidoreductase subunit N: nuoN (ABFK29_09975).
- D-Ribose 5-phosphate <=> 5-Phospho-alpha-D-ribose 1-diphosphate. ATP + D-Ribose 5-phosphate <=> AMP + 5-Phospho-alpha-D-ribose 1-diphosphate (R01049, EC 2.7.6.1). Catalysed by ribose-phosphate pyrophosphokinase: ABFK29_04365.
- Thiosulfate <=> Sulfate. Thiosulfate + 5 H2O + 8 Ferricytochrome c <=> 2 Sulfate + 8 Ferrocytochrome c + 10 H+ (R10151). Catalysed by L-cysteine S-thiosulfotransferase: soxA (ABFK29_16730); L-cysteine S-thiosulfotransferase: soxX (ABFK29_16745); sulfane dehydrogenase subunit SoxC: soxC (ABFK29_16720); sulfur-oxidizing protein SoxZ: soxZ (ABFK29_16735).
- 2-Oxoadipate <=> Glutaryl-CoA. 2-Oxoadipate + CoA + NAD+ <=> Glutaryl-CoA + CO2 + NADH + H+ (R01933, EC 1.2.1.-). Catalysed by dihydrolipoyl dehydrogenase: lpdA; 2-oxoglutarate dehydrogenase E2 component (dihydrolipoamide succinyltransferase): odhB.
- Malonyl-[acyl-carrier protein] + Hexadecanoyl-[acp] <=> 3-Oxostearoyl-[acp]. Hexadecanoyl-[acp] + Malonyl-[acyl-carrier protein] <=> 3-Oxostearoyl-[acp] + Acyl-carrier protein + CO2 (R07762, EC 2.3.1.179, 2.3.1.41). Catalysed by 3-oxoacyl-[acyl-carrier-protein] synthase I: fabB; 3-oxoacyl-[acyl-carrier-protein] synthase II: fabF.
- 3-Oxostearoyl-[acp] <=> (3R)-3-Hydroxyoctadecanoyl-[acyl-carrier protein]. 3-Oxostearoyl-[acp] + NADPH + H+ <=> (3R)-3-Hydroxyoctadecanoyl-[acyl-carrier protein] + NADP+ (R07763, EC 1.1.1.100). Catalysed by 3-oxoacyl-[acyl-carrier protein] reductase: ABFK29_22385, ABFK29_23700.
- (3R)-3-Hydroxyoctadecanoyl-[acyl-carrier protein] <=> (2E)-Octadecenoyl-[acp]. (3R)-3-Hydroxyoctadecanoyl-[acyl-carrier protein] <=> (2E)-Octadecenoyl-[acp] + H2O (R07764, EC 2.3.1.-, 4.2.1.-). Catalysed by 3-hydroxyacyl-[acyl-carrier-protein] dehydratase: fabZ.
- Retinol <=> Retinal. Retinol + NAD+ <=> Retinal + NADH + H+ (R02124, EC 1.1.1.1). Catalysed by alcohol dehydrogenase: ABFK29_00775.
- CoA <=> Acyl-carrier protein. CoA + Apo-[acyl-carrier protein] <=> Adenosine 3',5'-bisphosphate + Acyl-carrier protein (R01625, EC 2.7.8.7). Catalysed by holo-[acyl-carrier protein] synthase: acpS (ABFK29_05460).
- Pantetheine 4'-phosphate <=> Dephospho-CoA. Dephospho-CoA + H2O <=> Pantetheine 4'-phosphate + AMP (R03036, EC 3.6.1.9). Catalysed by nucleoside triphosphate diphosphatase: mazG (ABFK29_14300).
- Acetoacetyl-CoA <=> Acetoacetate. Succinyl-CoA + Acetoacetate <=> Succinate + Acetoacetyl-CoA (R00410, EC 2.8.3.5). Catalysed by 3-oxoacid CoA-transferase subunit A: ABFK29_07430.
- Poly-beta-hydroxybutyrate <=> (R)-3-((R)-3-Hydroxybutanoyloxy)butanoate. Poly-beta-hydroxybutyrate + H2O <=> Poly[(R)-3-hydroxybutanoate]x + (R)-3-((R)-3-Hydroxybutanoyloxy)butanoate (R05118, EC 3.1.1.75). Catalysed by poly(3-hydroxybutyrate) depolymerase: phaZ (ABFK29_07455), phaZ (ABFK29_11475).
- 3-Oxopropanoate <=> beta-Alanine. L-Alanine + 3-Oxopropanoate <=> Pyruvate + beta-Alanine (R00907, EC 2.6.1.18). Catalysed by beta-alanine--pyruvate transaminase: ABFK29_20240.
- 3-Oxopropanoate <=> beta-Alanine. beta-Alanine + 2-Oxoglutarate <=> 3-Oxopropanoate + L-Glutamate (R00908, EC 2.6.1.19). Catalysed by 4-aminobutyrate aminotransferase / (S)-3-amino-2-methylpropionate transaminase / 5-aminovalerate transaminase: gabT.
- Propanoyl-CoA <=> Propanoyl phosphate. Propanoyl-CoA + Orthophosphate <=> Propanoyl phosphate + CoA (R00921, EC 2.3.1.8). Catalysed by phosphate acetyltransferase: ABFK29_02525.
- Fumarate <=> L-Aspartate. L-Aspartate <=> Fumarate + Ammonia (R00490, EC 4.3.1.1). Catalysed by aspartate ammonia-lyase: ABFK29_23245.
- Glyoxylate + L-Aspartate <=> Oxaloacetate + Glycine. Glycine + Oxaloacetate <=> Glyoxylate + L-Aspartate (R00373, EC 2.6.1.35). Catalysed by glycine---oxaloacetate transaminase: bhcA (ABFK29_15655).
- L-Glutamate <=> L-Glutamine. L-Glutamine + H2O <=> L-Glutamate + Ammonia (R00256, EC 3.5.1.2, 6.3.5.5). Catalysed by carbamoyl-phosphate synthase large subunit: carB; carbamoyl-phosphate synthase small subunit: carA; phosphoribosylformylglycinamidine synthase subunit PurQ / glutaminase: purQ.
- L-Glutamate <=> D-Glutamate (R00260, EC 5.1.1.3). Catalysed by glutamate racemase: ABFK29_13585.
- 2-Oxoglutarate <=> L-Glutamate. 2 L-Glutamate + NADP+ <=> L-Glutamine + 2-Oxoglutarate + NADPH + H+ (R00114, EC 1.4.1.13). Catalysed by glutamate synthase (NADPH) large chain: gltB.
- L-Glutamate <=> (S)-1-Pyrroline-5-carboxylate. (S)-1-Pyrroline-5-carboxylate + NAD+ + 2 H2O <=> L-Glutamate + NADH + H+ (R00707, EC 1.2.1.88). Catalysed by RHH-type transcriptional regulator, proline utilization regulon repressor / proline dehydrogenase / delta 1-pyrroline-5-carboxylate dehydrogenase: putA.
- L-erythro-4-Hydroxyglutamate <=> L-1-Pyrroline-3-hydroxy-5-carboxylate. L-1-Pyrroline-3-hydroxy-5-carboxylate + NAD+ + 2 H2O <=> L-erythro-4-Hydroxyglutamate + NADH + H+ (R04444, EC 1.2.1.88). Catalysed by RHH-type transcriptional regulator, proline utilization regulon repressor / proline dehydrogenase / delta 1-pyrroline-5-carboxylate dehydrogenase: putA.
- L-erythro-4-Hydroxyglutamate <=> L-1-Pyrroline-3-hydroxy-5-carboxylate. L-1-Pyrroline-3-hydroxy-5-carboxylate + NADP+ + 2 H2O <=> L-erythro-4-Hydroxyglutamate + NADPH + H+ (R04445, EC 1.2.1.88). Catalysed by RHH-type transcriptional regulator, proline utilization regulon repressor / proline dehydrogenase / delta 1-pyrroline-5-carboxylate dehydrogenase: putA.
- L-erythro-4-Hydroxyglutamate <=> L-4-Hydroxyglutamate semialdehyde. L-erythro-4-Hydroxyglutamate + NADH + H+ <=> L-4-Hydroxyglutamate semialdehyde + NAD+ + H2O (R05051, EC 1.2.1.88). Catalysed by RHH-type transcriptional regulator, proline utilization regulon repressor / proline dehydrogenase / delta 1-pyrroline-5-carboxylate dehydrogenase: putA.
- Glyoxylate <=> Glycolate. Glycolate + Acceptor <=> Glyoxylate + Reduced acceptor (R00476, EC 1.1.99.14). Catalysed by glycolate dehydrogenase iron-sulfur subunit: glcF.
- Acetate <=> Acetyl adenylate. ATP + Acetate <=> Diphosphate + Acetyl adenylate (R00316, EC 6.2.1.1). Catalysed by acetyl-CoA synthetase: acs.
- Acetyl adenylate <=> Acetyl-CoA. Acetyl adenylate + CoA <=> AMP + Acetyl-CoA (R00236, EC 6.2.1.1). Catalysed by acetyl-CoA synthetase: acs.
- Acetaldehyde <=> Acetate. Acetaldehyde + NAD+ + H2O <=> Acetate + NADH + H+ (R00710, EC 1.2.1.3). Catalysed by aldehyde dehydrogenase (NAD+): ABFK29_11775, ABFK29_20690.
- alpha-D-Ribose 1-methylphosphonate 5-triphosphate <=> alpha-D-Ribose 1-methylphosphonate 5-phosphate. alpha-D-Ribose 1-methylphosphonate 5-triphosphate + H2O <=> alpha-D-Ribose 1-methylphosphonate 5-phosphate + Diphosphate (R10186, EC 3.6.1.63). Catalysed by alpha-D-ribose 1-methylphosphonate 5-triphosphate diphosphatase: ABFK29_05730, ABFK29_18450.
- D-Ribose 1,5-bisphosphate <=> 5-Phospho-alpha-D-ribose 1-diphosphate. D-Ribose 1,5-bisphosphate + ATP <=> 5-Phospho-alpha-D-ribose 1-diphosphate + ADP (R06836, EC 2.7.4.23). Catalysed by ribose 1,5-bisphosphokinase: phnN (ABFK29_18460).
- Pyruvate <=> Acetyl-CoA. Pyruvate + CoA + NAD+ <=> Acetyl-CoA + CO2 + NADH + H+ (R00209, EC 1.2.1.104). Catalysed by pyruvate dehydrogenase E1 component subunit alpha: pdhA (ABFK29_14045); pyruvate dehydrogenase E1 component: aceE (ABFK29_00545), mdeB (ABFK29_02010); dihydrolipoyl dehydrogenase: lpdA; pyruvate dehydrogenase E2 component (dihydrolipoyllysine-residue acetyltransferase): aceF (ABFK29_00540).
- Pyruvate <=> L-Cysteine. L-Cysteine + H2O <=> Hydrogen sulfide + Pyruvate + Ammonia (R00782, EC 4.4.1.13). Catalysed by cysteine-S-conjugate beta-lyase: metC.
- L-Cystine <=> Thiocysteine. L-Cystine + H2O <=> Pyruvate + Ammonia + Thiocysteine (R02408, EC 4.4.1.13). Catalysed by cysteine-S-conjugate beta-lyase: metC.
- Pyruvate <=> Mercaptopyruvate. Mercaptopyruvate + Thioredoxin <=> Hydrogen sulfide + Pyruvate + Thioredoxin disulfide (R03105, EC 2.8.1.2). Catalysed by thiosulfate/3-mercaptopyruvate sulfurtransferase: sseA (ABFK29_19760).
- Sulfoacetaldehyde <=> Acetyl phosphate. Sulfoacetaldehyde + Orthophosphate <=> Acetyl phosphate + Sulfite (R05651, EC 2.3.3.15). Catalysed by sulfoacetaldehyde acetyltransferase: xsc (ABFK29_02520).
- Phosphoenolpyruvate <=> Pyruvate. Nucleoside triphosphate + Pyruvate <=> NDP + Phosphoenolpyruvate (R02320, EC 2.7.1.40). Catalysed by pyruvate kinase: pyk.
- D-erythro-3-Hydroxyaspartate <=> Iminoaspartate. D-erythro-3-Hydroxyaspartate <=> Iminoaspartate + H2O (R13464, EC 4.2.1.184). Catalysed by (3S)-3-hydroxy-D-aspartate dehydratase: bhcB (ABFK29_15650).
- 2-Oxoglutarate <=> Succinyl-CoA. 2-Oxoglutarate + CoA + NAD+ <=> Succinyl-CoA + CO2 + NADH + H+ (R08549, EC 1.2.1.105). Catalysed by dihydrolipoyl dehydrogenase: lpdA; 2-oxoglutarate dehydrogenase E2 component (dihydrolipoamide succinyltransferase): odhB.
- D-Glutamate <=> D-Glutamine. D-Glutamine + H2O <=> D-Glutamate + Ammonia (R01579, EC 3.5.1.2). Catalysed by phosphoribosylformylglycinamidine synthase subunit PurQ / glutaminase: purQ.
- Long-chain acyl-[acyl-carrier protein] <=> 5'-Methylthioadenosine. Acyl-[acyl-carrier protein] + S-Adenosyl-L-methionine <=> Acyl-carrier protein + 5'-Methylthioadenosine + N-Acyl-L-homoserine lactone (R08940, EC 2.3.1.184). Catalysed by acyl homoserine lactone synthase: ABFK29_17170.
- Succinate semialdehyde <=> 2,4-Dihydroxyhept-2-enedioate. Succinate semialdehyde + Pyruvate <=> 2,4-Dihydroxyhept-2-enedioate (R01647, EC 4.1.2.52). Catalysed by 4-hydroxy-2-oxoheptanedioate aldolase: ABFK29_10085.
- 2-Hydroxy-6-oxoocta-2,4,7-trienoate <=> 3-Vinylcatechol. 3-Vinylcatechol + Oxygen <=> 2-Hydroxy-6-oxoocta-2,4,7-trienoate (R05404, EC 1.13.11.2). Catalysed by catechol 2,3-dioxygenase: ABFK29_18165.
- 2-Methylpropanoyl-CoA <=> 2-Methylprop-2-enoyl-CoA. 2-Methylpropanoyl-CoA + Acceptor <=> 2-Methylprop-2-enoyl-CoA + Reduced acceptor (R02661, EC 1.3.8.7). Catalysed by acyl-CoA dehydrogenase: ABFK29_14590.
- (S)-3-Hydroxyisobutyrate <=> (S)-Methylmalonate semialdehyde. (S)-3-Hydroxyisobutyrate + NAD+ <=> (S)-Methylmalonate semialdehyde + NADH + H+ (R05066, EC 1.1.1.31). Catalysed by 3-hydroxyisobutyrate dehydrogenase: mmsB (ABFK29_13485).
- (S)-Methylmalonate semialdehyde <=> Methylmalonate. (S)-Methylmalonate semialdehyde + NAD+ + H2O <=> Methylmalonate + NADH + H+ (R03869, EC 1.2.1.3). Catalysed by aldehyde dehydrogenase (NAD+): ABFK29_11775, ABFK29_20690.
- (S)-Methylmalonate semialdehyde <=> L-3-Aminoisobutanoate. L-Alanine + (S)-Methylmalonate semialdehyde <=> Pyruvate + L-3-Aminoisobutanoate (R04187, EC 2.6.1.18). Catalysed by beta-alanine--pyruvate transaminase: ABFK29_20240.
- (S)-Methylmalonate semialdehyde <=> L-3-Aminoisobutanoate. L-3-Aminoisobutanoate + 2-Oxoglutarate <=> (S)-Methylmalonate semialdehyde + L-Glutamate (R04188, EC 2.6.1.22). Catalysed by 4-aminobutyrate aminotransferase / (S)-3-amino-2-methylpropionate transaminase / 5-aminovalerate transaminase: gabT.
- 2-Phenylacetamide <=> Phenylacetic acid. 2-Phenylacetamide + H2O <=> Phenylacetic acid + Ammonia (R02540, EC 3.5.1.4). Catalysed by amidase: ABFK29_05890, ABFK29_23725.
- L-Phenylalanine <=> 2-Phenylacetamide. L-Phenylalanine + Oxygen <=> 2-Phenylacetamide + CO2 (R00698, EC 1.11.1.21). Catalysed by catalase-peroxidase: katG (ABFK29_06730).
- 4-Hydroxyphenylacetate <=> 3,4-Dihydroxyphenylacetate. 4-Hydroxyphenylacetate + Oxygen + NADH + H+ <=> 3,4-Dihydroxyphenylacetate + NAD+ + H2O (R02698, EC 1.14.14.9). Catalysed by 4-hydroxyphenylacetate 3-hydroxylase, reductase component: ABFK29_18145.
- 4-Coumaryl alcohol <=> p-Hydroxyphenyl lignin (R04007, EC 1.11.1.21). Catalysed by catalase-peroxidase: katG.
- Coniferyl alcohol <=> Guaiacyl lignin (R02596, EC 1.11.1.21). Catalysed by catalase-peroxidase: katG.
- Sinapyl alcohol <=> Syringyl lignin (R03919, EC 1.11.1.21). Catalysed by catalase-peroxidase: katG.
- Itaconate <=> Itaconyl-CoA. ATP + Itaconate + CoA <=> ADP + Orthophosphate + Itaconyl-CoA (R02404, EC 6.2.1.5). Catalysed by succinyl-CoA synthetase alpha subunit: sucD; succinyl-CoA synthetase beta subunit: sucC.
- 2-Deoxy-5-keto-D-gluconic acid 6-phosphate <=> 2-Deoxy-5-keto-D-gluconic acid. 2-Deoxy-5-keto-D-gluconic acid + ATP <=> 2-Deoxy-5-keto-D-gluconic acid 6-phosphate + ADP (R05661, EC 2.7.1.92). Catalysed by 5-dehydro-2-deoxygluconokinase: iolC (ABFK29_06355).
- GTP <=> GMP. GTP + H2O <=> GMP + Diphosphate (R00426, EC 3.6.1.9). Catalysed by nucleoside triphosphate diphosphatase: mazG.
- GTP <=> Guanosine 3'-diphosphate 5'-triphosphate. ATP + GTP <=> AMP + Guanosine 3'-diphosphate 5'-triphosphate (R00429, EC 2.7.6.5). Catalysed by GTP diphosphokinase / guanosine-3',5'-bis(diphosphate) 3'-diphosphatase: ABFK29_05490.
- Guanosine 3',5'-bis(diphosphate) <=> GDP. Guanosine 3',5'-bis(diphosphate) + H2O <=> GDP + Diphosphate (R00336, EC 3.1.7.2). Catalysed by GTP diphosphokinase / guanosine-3',5'-bis(diphosphate) 3'-diphosphatase: ABFK29_05490.
- GDP <=> GTP. GTP + Pyruvate <=> GDP + Phosphoenolpyruvate (R00430, EC 2.7.1.40). Catalysed by pyruvate kinase: pyk.
- Guanine <=> GMP. GMP + Diphosphate <=> Guanine + 5-Phospho-alpha-D-ribose 1-diphosphate (R01229, EC 2.4.2.22, 2.4.2.8). Catalysed by hypoxanthine phosphoribosyltransferase: hpt (ABFK29_12800); xanthine phosphoribosyltransferase: gpt (ABFK29_12450).
- Xanthine <=> Xanthosine 5'-phosphate. Xanthosine 5'-phosphate + Diphosphate <=> Xanthine + 5-Phospho-alpha-D-ribose 1-diphosphate (R02142, EC 2.4.2.22, 2.4.2.8). Catalysed by hypoxanthine phosphoribosyltransferase: hpt; xanthine phosphoribosyltransferase: gpt.
- Xanthosine 5'-phosphate <=> Xanthosine. Xanthosine 5'-phosphate + H2O <=> Xanthosine + Orthophosphate (R02719, EC 3.1.3.5). Catalysed by 5'/3'-nucleotidase: surE.
- Xanthosine <=> Xanthine. Xanthosine + Orthophosphate <=> Xanthine + alpha-D-Ribose 1-phosphate (R02297, EC 2.4.2.1). Catalysed by purine-nucleoside phosphorylase: deoD.
- dGTP <=> dGMP. dGTP + H2O <=> dGMP + Diphosphate (R01855, EC 3.6.1.-). Catalysed by XTP/dITP diphosphohydrolase: rdgB (ABFK29_01500).
- Deoxyguanosine <=> dGMP. dGMP + H2O <=> Deoxyguanosine + Orthophosphate (R01968, EC 3.1.3.5). Catalysed by 5'/3'-nucleotidase: surE.
- Deoxyguanosine <=> Guanine. Deoxyguanosine + Orthophosphate <=> Guanine + 2-Deoxy-D-ribose 1-phosphate (R01969, EC 2.4.2.1). Catalysed by purine-nucleoside phosphorylase: deoD.
- Tetrahydrofolate <=> 10-Formyltetrahydrofolate. 10-Formyltetrahydrofolate + H2O <=> Formate + Tetrahydrofolate (R00944, EC 3.5.1.10). Catalysed by formyltetrahydrofolate deformylase: purU (ABFK29_24055).
- Tetrahydrofolate <=> 10-Formyltetrahydrofolate. L-Methionyl-tRNA + 10-Formyltetrahydrofolate <=> Tetrahydrofolate + N-Formylmethionyl-tRNA (R03940, EC 2.1.2.9). Catalysed by methionyl-tRNA formyltransferase: fmt (ABFK29_05575).
- Tetrahydrofolate <=> 5,10-Methenyltetrahydrofolate. 5'-Phosphoribosylglycinamide + 5,10-Methenyltetrahydrofolate + H2O <=> 5'-Phosphoribosyl-N-formylglycinamide + Tetrahydrofolate (R04326, EC 2.1.2.2). Catalysed by phosphoribosylglycinamide formyltransferase 1: purN.
- Thiosulfate <=> Sulfite. Thiosulfate + Cyanide ion <=> Sulfite + Thiocyanate (R01931, EC 2.8.1.1). Catalysed by thiosulfate/3-mercaptopyruvate sulfurtransferase: sseA.
- Adenosine <=> Adenine. Adenosine + Orthophosphate <=> Adenine + alpha-D-Ribose 1-phosphate (R01561, EC 2.4.2.1). Catalysed by purine-nucleoside phosphorylase: deoD; purine-nucleoside/S-methyl-5'-thioadenosine phosphorylase / adenosine deaminase: pgeF.
- AMP <=> Adenine. AMP + Diphosphate <=> Adenine + 5-Phospho-alpha-D-ribose 1-diphosphate (R00190, EC 2.4.2.7). Catalysed by adenine phosphoribosyltransferase: ABFK29_07460.
- ATP <=> AMP. ATP + H2O <=> AMP + Diphosphate (R00087, EC 3.6.1.9). Catalysed by nucleoside triphosphate diphosphatase: mazG.
- dATP <=> dADP. dATP + Pyruvate <=> dADP + Phosphoenolpyruvate (R01138, EC 2.7.1.40). Catalysed by pyruvate kinase: pyk.
- dAMP <=> Deoxyadenosine. dAMP + H2O <=> Deoxyadenosine + Orthophosphate (R02088, EC 3.1.3.5). Catalysed by 5'/3'-nucleotidase: surE.
- Deoxyadenosine <=> Adenine. Deoxyadenosine + Orthophosphate <=> Adenine + 2-Deoxy-D-ribose 1-phosphate (R02557, EC 2.4.2.1). Catalysed by purine-nucleoside phosphorylase: deoD.
- Dimethyl sulfide <=> Dimethyl sulfoxide. Dimethyl sulfide + 2 Ferricytochrome c2 + H2O <=> Dimethyl sulfoxide + 2 Ferrocytochrome c2 + 2 H+ (R09500, EC 1.8.2.4). Catalysed by dimethylsulfide dehydrogenase subunit alpha: ABFK29_18705.
- Methanesulfonic acid <=> Sulfite. Methanesulfonic acid + Reduced FMN + Oxygen <=> FMN + Sulfite + H2O + Formaldehyde (R10206, EC 1.14.14.34, 1.14.14.5). Catalysed by FMN reductase: ssuE (ABFK29_23495).
- Cob(I)yrinate a,c diamide <=> Adenosyl cobyrinate a,c diamide. Cob(I)yrinate a,c diamide + ATP <=> Adenosyl cobyrinate a,c diamide + Triphosphate (R05220, EC 2.5.1.17). Catalysed by cob(I)alamin adenosyltransferase: cobO.
- 1-(5'-Phosphoribosyl)-5-amino-4-imidazolecarboxamide <=> 5-Amino-4-imidazolecarboxyamide. 1-(5'-Phosphoribosyl)-5-amino-4-imidazolecarboxamide + Diphosphate <=> 5-Amino-4-imidazolecarboxyamide + 5-Phospho-alpha-D-ribose 1-diphosphate (R04378, EC 2.4.2.7). Catalysed by adenine phosphoribosyltransferase: ABFK29_07460.
- Hypoxanthine <=> Adenine. Adenine + H2O <=> Hypoxanthine + Ammonia (R01244, EC 3.5.4.2). Catalysed by adenine deaminase: ade (ABFK29_05615).
- Hypoxanthine <=> Deoxyinosine. Deoxyinosine + Orthophosphate <=> Hypoxanthine + 2-Deoxy-D-ribose 1-phosphate (R02748, EC 2.4.2.1). Catalysed by purine-nucleoside phosphorylase: deoD.
- IMP <=> Hypoxanthine. IMP + Diphosphate <=> Hypoxanthine + 5-Phospho-alpha-D-ribose 1-diphosphate (R01132, EC 2.4.2.8). Catalysed by hypoxanthine phosphoribosyltransferase: hpt.
- Dimethylallyl diphosphate <=> tRNA containing 6-isopentenyladenosine. Dimethylallyl diphosphate + tRNA adenine <=> Diphosphate + tRNA containing 6-isopentenyladenosine (R01122, EC 2.5.1.75). Catalysed by tRNA dimethylallyltransferase: miaA (ABFK29_10620).
- alpha-D-Glucose <=> D-Fructose (R00878, EC 5.3.1.5). Catalysed by xylose isomerase: xylA (ABFK29_20340).
- D-Fructose 1-phosphate <=> Glycerone phosphate. D-Fructose 1-phosphate <=> Glycerone phosphate + D-Glyceraldehyde (R02568, EC 4.1.2.13). Catalysed by fructose-bisphosphate aldolase, class I: ABFK29_13965.
- alpha-D-Glucose <=> Dextrin. Dextrin + H2O <=> D-Glucose + Dextrin (R01791, EC 3.2.1.10). Catalysed by oligo-1,6-glucosidase: ABFK29_24235.
- CTP <=> CMP. CTP + H2O <=> CMP + Diphosphate (R00515, EC 3.6.1.9). Catalysed by nucleoside triphosphate diphosphatase: mazG.
- CMP <=> Cytidine. CMP + H2O <=> Cytidine + Orthophosphate (R00511, EC 3.1.3.5). Catalysed by 5'/3'-nucleotidase: surE.
- dUDP <=> dUMP. ATP + dUMP <=> ADP + dUDP (R02098, EC 2.7.4.9). Catalysed by dTMP kinase: tmk.
- L-Serine <=> 5,10-Methylenetetrahydromethanopterin. L-Serine + 5,6,7,8-Tetrahydromethanopterin <=> 5,10-Methylenetetrahydromethanopterin + Glycine + H2O (R09099, EC 2.1.2.1). Catalysed by glycine hydroxymethyltransferase: glyA.
- N-Acetyl-D-glucosamine <=> N-Acetyl-alpha-D-glucosamine 1-phosphate. N-Acetyl-D-glucosamine + ATP <=> N-Acetyl-alpha-D-glucosamine 1-phosphate + ADP (R08968, EC 2.7.1.162, 2.7.1.-). Catalysed by N-acetylmuramate 1-kinase: tsaE.
- Chitobiose <=> N-Acetyl-D-glucosamine. Chitobiose + H2O <=> 2 N-Acetyl-D-glucosamine (R00022, EC 3.2.1.52). Catalysed by beta-N-acetylhexosaminidase: nagZ (ABFK29_10780).
- Uroporphyrinogen I <=> Coproporphyrinogen I. Uroporphyrinogen I <=> Coproporphyrinogen I + 4 CO2 (R04972, EC 4.1.1.37). Catalysed by uroporphyrinogen decarboxylase: hemE.
- Heme <=> Heme O. Heme + H2O + trans,trans-Farnesyl diphosphate <=> Heme O + Diphosphate (R07411, EC 2.5.1.141). Catalysed by heme o synthase: cyoE (ABFK29_07385).
- UMP <=> UTP. UTP + H2O <=> UMP + Diphosphate (R00662, EC 3.6.1.9). Catalysed by nucleoside triphosphate diphosphatase: mazG.
- UMP <=> Uridine. UMP + H2O <=> Uridine + Orthophosphate (R00963, EC 3.1.3.5). Catalysed by 5'/3'-nucleotidase: surE.
- UMP <=> Uracil. UMP + Diphosphate <=> Uracil + 5-Phospho-alpha-D-ribose 1-diphosphate (R00966, EC 2.4.2.9). Catalysed by uracil phosphoribosyltransferase: upp (ABFK29_06185).
- Inositol 1-phosphate <=> myo-Inositol. Inositol 1-phosphate + H2O <=> myo-Inositol + Orthophosphate (R01185, EC 3.1.3.25). Catalysed by myo-inositol-1(or 4)-monophosphatase: ABFK29_17870.
- myo-Inositol <=> 2,4,6/3,5-Pentahydroxycyclohexanone. myo-Inositol + NAD+ <=> 2,4,6/3,5-Pentahydroxycyclohexanone + NADH + H+ (R01183, EC 1.1.1.18). Catalysed by myo-inositol 2-dehydrogenase / D-chiro-inositol 1-dehydrogenase: ABFK29_03015, iolG (ABFK29_08805).
- 2,4,6/3,5-Pentahydroxycyclohexanone <=> 3D-3,5/4-Trihydroxycyclohexane-1,2-dione. 2,4,6/3,5-Pentahydroxycyclohexanone <=> 3D-3,5/4-Trihydroxycyclohexane-1,2-dione + H2O (R02782, EC 4.2.1.44). Catalysed by inosose dehydratase: iolE (ABFK29_06345).
- Menaquinone <=> Menaquinol. Menaquinone + H+ + NADH <=> Menaquinol + NAD+ (R02964, EC 1.6.5.2). Catalysed by NAD(P)H dehydrogenase (quinone): wrbA (ABFK29_02110).
- 4-Hydroxybenzoate <=> 3,4-Dihydroxybenzoate. 4-Hydroxybenzoate + Oxygen + NADPH + H+ <=> 3,4-Dihydroxybenzoate + NADP+ + H2O (R01298, EC 1.14.13.2). Catalysed by p-hydroxybenzoate 3-monooxygenase: pobA (ABFK29_03330).
- 2-Polyprenyl-6-methoxyphenol <=> 2-Polyprenyl-6-methoxy-1,4-benzoquinone. 2-Polyprenyl-6-methoxyphenol + Oxygen <=> 2-Polyprenyl-6-methoxy-1,4-benzoquinone + H2O (R08773, EC 1.14.13.-). Catalysed by 2-octaprenyl-6-methoxyphenol hydroxylase: ABFK29_05640.
- 2-Polyprenyl-6-methoxy-1,4-benzoquinone <=> 2-Polyprenyl-3-methyl-6-methoxy-1,4-benzoquinone. 2-Polyprenyl-6-methoxy-1,4-benzoquinone + S-Adenosyl-L-methionine <=> 2-Polyprenyl-3-methyl-6-methoxy-1,4-benzoquinone + S-Adenosyl-L-homocysteine (R08774). Catalysed by demethylmenaquinone methyltransferase / 2-methoxy-6-polyprenyl-1,4-benzoquinol methylase: ubiE.
- Links Ubiquinol and Ubiquinone. 2 Ubiquinol + Oxygen + 4 H+ <=> 2 Ubiquinone + 2 H2O + 4 H+ (R11325, EC 7.1.1.7). Catalysed by cytochrome bd ubiquinol oxidase subunit II: cydB (ABFK29_03730).
- UDP-N-acetylmuramoyl-L-alanyl-gamma-D-glutamyl-meso-2,6-diaminopimelate <=> UDP-N-acetylmuramoyl-L-alanyl-D-glutamyl-6-carboxy-L-lysyl-D-alanyl-D-alanine. ATP + UDP-N-acetylmuramoyl-L-alanyl-gamma-D-glutamyl-meso-2,6-diaminopimelate + D-Alanyl-D-alanine <=> ADP + Orthophosphate + UDP-N-acetylmuramoyl-L-alanyl-D-glutamyl-6-carboxy-L-lysyl-D-alanyl-D-alanine (R04617, EC 6.3.2.10). Catalysed by UDP-N-acetylmuramoyl-tripeptide--D-alanyl-D-alanine ligase: murF (ABFK29_08065).
- UDP-N-acetylmuramoyl-L-alanyl-D-glutamyl-6-carboxy-L-lysyl-D-alanyl-D-alanine <=> Undecaprenyl-diphospho-N-acetylmuramoyl-L-alanyl-D-glutamyl-meso-2,6-diaminopimeloyl-D-alanyl-D-alanine. UDP-N-acetylmuramoyl-L-alanyl-D-glutamyl-6-carboxy-L-lysyl-D-alanyl-D-alanine + di-trans,poly-cis-Undecaprenyl phosphate <=> UMP + Undecaprenyl-diphospho-N-acetylmuramoyl-L-alanyl-D-glutamyl-meso-2,6-diaminopimeloyl-D-alanyl-D-alanine (R05630, EC 2.7.8.13). Catalysed by phospho-N-acetylmuramoyl-pentapeptide-transferase: mraY (ABFK29_08070).
- Undecaprenyl-diphospho-N-acetylmuramoyl-L-alanyl-D-glutamyl-meso-2,6-diaminopimeloyl-D-alanyl-D-alanine <=> Undecaprenyl-diphospho-N-acetylmuramoyl-(N-acetylglucosamine)-L-alanyl-D-glutamyl-meso-2,6-diaminopimeloyl-D-alanyl-D-alanine. Undecaprenyl-diphospho-N-acetylmuramoyl-L-alanyl-D-glutamyl-meso-2,6-diaminopimeloyl-D-alanyl-D-alanine + UDP-N-acetyl-alpha-D-glucosamine <=> Undecaprenyl-diphospho-N-acetylmuramoyl-(N-acetylglucosamine)-L-alanyl-D-glutamyl-meso-2,6-diaminopimeloyl-D-alanyl-D-alanine + UDP (R05032, EC 2.4.1.227). Catalysed by UDP-N-acetylglucosamine--N-acetylmuramyl-(pentapeptide) pyrophosphoryl-undecaprenol N-acetylglucosamine transferase: murG (ABFK29_08090).
- UDP-glucose <=> D-Glucose 1-phosphate. UDP-glucose + H2O <=> UMP + D-Glucose 1-phosphate (R00287, EC 3.6.1.9). Catalysed by nucleoside triphosphate diphosphatase: mazG.
